De Novo Triacylglycerol Biosynthesis TG(20:0/8:0/i-19:0) (SMP0033920, PW034822)

Organism: Homo sapiens
Category: Metabolite Pathway / Metabolic

Steps
1. NADH + Dihydroxyacetone phosphate + Hydrogen Ion => NAD + Glycerol 3-phosphate; enzyme: Glycerol-3-phosphate dehydrogenase [NAD(+)], cytoplasmic (GPD1)
2. Eicosanoyl-CoA + Glycerol 3-phosphate => Coenzyme A + LPA(20:0/0:0); enzyme: Glycerol-3-phosphate acyltransferase 1, mitochondrial (GPAM)
3. LPA(20:0/0:0) + Octanoyl-CoA => Coenzyme A + PA(20:0/8:0); enzyme: 1-acyl-sn-glycerol-3-phosphate acyltransferase alpha (AGPAT1)
4. Water + PA(20:0/8:0) => DG(20:0/8:0/0:0) + Phosphate; enzyme: Phosphatidate phosphatase LPIN1 (LPIN1)
5. Isononadecanoyl-CoA + DG(20:0/8:0/0:0) => Coenzyme A + TG(20:0/8:0/i-19:0); enzyme: Diacylglycerol O-acyltransferase 1 (DGAT1)

Linked pathways
Glycolysis via Dihydroxyacetone phosphate

Proteins
Glycerol-3-phosphate acyltransferase 1, mitochondrial (GPAM, Q9HCL2); Glycerol-3-phosphate dehydrogenase [NAD(+)], cytoplasmic (GPD1, P21695); 1-acyl-sn-glycerol-3-phosphate acyltransferase alpha (AGPAT1, Q99943); Diacylglycerol O-acyltransferase 1 (DGAT1, O75907); Phosphatidate phosphatase LPIN1 (LPIN1, Q14693)

Metabolites
Coenzyme A; DG(20:0/8:0/0:0); Dihydroxyacetone phosphate; Eicosanoyl-CoA; Glycerol 3-phosphate; Hydrogen Ion; Isononadecanoyl-CoA; LPA(20:0/0:0); NAD; NADH; Octanoyl-CoA; PA(20:0/8:0); Phosphate; TG(20:0/8:0/i-19:0); Water

Summary
A triglyceride (TG, triacylglycerol, TAG, or triacylglyceride) is an ester derived from glycerol and three fatty acids. Triglycerides are the main constituents of body fat in humans and other animals, as well as vegetable fat. They are also present in the blood to enable the bidirectional transference of adipose fat and blood glucose from the liver, and are a major component of human skin oils. (Wikipedia) De novo biosynthesis of triglycerides is also known as the phosphatidic acid pathway, and it is mainly associated with the liver and adipose tissue. All membrane-localized enzymes are coloured dark green in the image. First, dihydroxyacetone phosphate (or glycerone phosphate) from glycolysis is used by the cytosolic enzyme glycerol-3-phosphate dehydrogenase [NAD(+)] to synthesize sn-glycerol 3-phosphate. Second, the mitochondrial outer membrane enzyme glycerol-3-phosphate acyltransferase esterifies an acyl-group to the sn-1 position of sn-glycerol 3-phosphate to form 1-acyl-sn-glycerol 3-phosphate (lysophosphatidic acid or LPA). The next three steps are localized to the endoplasmic reticulum membrane. The enzyme 1-acyl-sn-glycerol-3-phosphate acyltransferase converts LPA into phosphatidic acid (1,2-diacyl-sn-glycerol 3-phosphate) by esterifying an acyl-group to the sn-2 position of the glycerol backbone. Next, magnesium-dependent phosphatidate phosphatase catalyzes the conversion of phosphatidic acid into diacylglycerol. Last, the enzyme diacylglycerol O-acyltransferase synthesizes triacylglycerol from diacylglycerol and a fatty acyl-CoA.

References
PMID 18238778, PMID 21873652, PMID 16214399, PMID 8944226, PMID 24549054, PMID 7772607, PMID 14702039, PMID 17974005